One subsystem of Path2Models BMID000000140764, a genome-scale metabolic model of Thermosipho africanus (strain TCF52B): 6 reactions and 4 genes.
The model assigns no subsystems; reactions are grouped by the KEGG pathway of their KEGG reaction, so a group may be only a fragment of its pathway. Arrows are two-way because the pipeline did not curate directions.

1. Butanoyl-CoA:oxygen 2-oxidoreductase, EC 1.3.3.6, 1.3.8.1, 1.3.8.7, 1.3.99.-, 1.3.99.2, 1.3.99.3
   H(+) + crotonoyl-CoA(4-) + FADH2 <=> H(+) + butanoyl-CoA + FAD  (intracellular)
   Genes: THA_730
   KEGG R01175

2. butanoyl-CoA:acetyl-CoA C-butanoyltransferase, EC 2.3.1.155, 2.3.1.16, 2.3.1.9
   CoA + 3-oxohexanoyl-CoA <=> acetyl-CoA(4-) + butanoyl-CoA  (intracellular)
   Genes: THA_1440
   KEGG R01177

3. Acetyl-CoA:acetyl-CoA C-acetyltransferase, EC 2.3.1.16, 2.3.1.9
   CoA + acetoacetyl-CoA(4-) <=> 2 acetyl-CoA(4-)  (intracellular)
   Genes: THA_1440
   KEGG R00238

4. Hexanoyl-CoA:(acceptor) 2,3-oxidoreductase, EC 1.3.3.6, 1.3.8.1, 1.3.8.7, 1.3.8.8, 1.3.99.-, 1.3.99.13, 1.3.99.2, 1.3.99.3
   H(+) + FADH2 + trans-hex-2-enoyl-CoA <=> H(+) + hexanoyl-CoA + FAD  (intracellular)
   Genes: THA_730
   KEGG R04751

5. (S)-3-Hydroxybutanoyl-CoA hydro-lyase, EC 4.2.1.-, 4.2.1.116, 4.2.1.17, 4.2.1.55
   H2O + crotonoyl-CoA(4-) <=> (S)-3-hydroxybutanoyl-CoA(4-)  (intracellular)
   KEGG R03026

6. primary_alcohol:NAD+ oxidoreductase, EC 1.1.1.1, 1.1.1.71
   H(+) + NADH(2-) + aldehyde <=> NAD(+) + a primary alcohol  (intracellular)
   Genes: MetaCyc_GJOH_381_MONOMER or MetaCyc_GJOH_431_MONOMER
   KEGG R00623, R07326

Genes: THA_730, THA_1440, MetaCyc_GJOH_381_MONOMER, MetaCyc_GJOH_431_MONOMER

Subsystem: Fatty acid degradation